Porphyrin and chlorophyll metabolism in an organism or community that the file does not name
Subsystem of bg11-EX_photon_e:478.046-treatment_10h_45Context_Model (extrevaro/e-merlin), a genome-scale metabolic model of an organism or community that the file does not name. It holds 16 reactions and 16 genes.
The model file names no subsystems; reactions are grouped by the subsystem or pathway that their identifiers have in BiGG, VMH, KEGG or MetaCyc, so a group may be only a fragment of its pathway.

- ATP C10H12N5O13P3 + H+ + Cob(I)yrinate a,c diamide => Adenosyl cobyrinate diamide + Inorganic triphosphate in the cytosol. Cob(I)yrinic acid a,c-diamide adenosyltransferase (EC 2.5.1.17), encoded by SGL_RS08905.
- H+ + NADPH + Precorrin 6A => NADP+ + Precorrin 6B in the cytosol. Precorrin-6A reductase (EC 1.3.1.54), encoded by SGL_RS02595.
- 2 S-Adenosyl-L-methionine + Precorrin 6B => 2 H+ + CO2 + 2 S-Adenosyl-L-homocysteine + Precorrin 8 in the cytosol. Precorrin-6Y C5,15-methyltransferase (decarboxylating) (EC 2.1.1.132), encoded by SGL_RS07105 or SGL_RS15745.
- H2O + ATP C10H12N5O13P3 + Magnesium + Protoporphyrin <=> ADP C10H12N5O10P2 + 3 H+ + Phosphate + Magnesium protoporphyrin in the cytosol. Mg-protoporphyrin IX magnesium-lyase (EC 6.6.1.1), encoded by SGL_RS02940 and SGL_RS04275 and SGL_RS04915.
- S-Adenosyl-L-methionine + Magnesium protoporphyrin => S-Adenosyl-L-homocysteine + Magnesium protoporphyrin monomethyl ester in the cytosol. S-adenosyl-L-methionine magnesium-protoporphyrin-IX O-methyltransferase (EC 2.1.1.11), encoded by SGL_RS16610.
- H2O + NADP+ + Magnesium protoporphyrin monomethyl ester => H+ + NADPH + 13(1)-Hydroxy-magnesium-protoporphyrin IX 13-monomethyl ester in the cytosol. magnesium-protoporphyrin-IX 13-monomethyl ester,NADPH h2o oxidoreductase (hydroxylating), encoded by SGL_RS14820.
- NADP+ + 13(1)-Hydroxy-magnesium-protoporphyrin IX 13-monomethyl ester => H+ + NADPH + 13(1)-Oxo-magnesium-protoporphyrin IX 13-monomethyl ester in the cytosol. Magnesium-protoporphyrin-IX 13-monomethyl ester,NADPH, encoded by SGL_RS14820.
- NADP+ + 13(1)-Oxo-magnesium-protoporphyrin IX 13-monomethyl ester => H+ + NADPH + Divinylprotochlorophyllide in the cytosol. magnesium-protoporphyrin-IX 13-monomethyl ester,NADPH, encoded by SGL_RS14820.
- H+ + NADPH + Divinylprotochlorophyllide => NADP+ + Protochlorophyllide in the cytosol. Divinyl protochlorophyllide a 8-vinyl-reductase (EC 1.3.1.75), encoded by SGL_RS12255.
- H+ + NADPH + Protochlorophyllide => NADP+ + Chlorophyllide a in the cytosol. Protochlorophyllide oxidoreductase (EC 1.3.1.33), encoded by SGL_RS15440.
- H+ + Chlorophyllide a + Phytyl diphosphate => Diphosphate + Chlorophyll a in the cytosol. Chlorophyll a synthase (EC 2.5.1.62), encoded by SGL_RS13885.
- S-Adenosyl-L-methionine + Dihydrosirohydrochlorin => H+ + S-Adenosyl-L-homocysteine + Precorrin 3 A in the cytosol. Precorrin-2 C20-methyltransferase (EC 2.1.1.130), encoded by SGL_RS07635.
- H+ + 0.5 O2 + Precorrin 3 A => Precorrin 3B in the cytosol. Precorrin 3A + Oxygen <=> Precorrin 3B, no gene assigned.
- S-Adenosyl-L-methionine + Precorrin 3B => 3 H+ + S-Adenosyl-L-homocysteine + Precorrin 4 in the cytosol. Precorrin-3B C17-methyltransferase (EC 2.1.1.131), encoded by SGL_RS03425.
- S-Adenosyl-L-methionine + Precorrin 4 => H+ + S-Adenosyl-L-homocysteine + Precorrin 5 in the cytosol. Precorrin-4 C11-methyltransferase (EC 2.1.1.133), encoded by SGL_RS02505.
- H2O + 2 ATP C10H12N5O13P3 + Reduced ferredoxin + 2 L-Glutamine + Hydrogenobyrinate => 2 ADP C10H12N5O10P2 + H+ + Diphosphate + 2 L-Glutamate + Oxidized ferredoxin + Hydrogenobyrinate a,c diamide in the cytosol. Hydrogenobyrinate  <=> Hydrogenobyrinate a,c diamide, encoded by SGL_RS04180.

Genes: SGL_RS13885, SGL_RS12255, SGL_RS08905, SGL_RS15440, SGL_RS02595, SGL_RS02940, SGL_RS04275, SGL_RS04915, SGL_RS14820, SGL_RS16610, SGL_RS02505, SGL_RS03425, SGL_RS07635, SGL_RS07105, SGL_RS15745, SGL_RS04180